One subsystem of Path2Models BMID000000142329, a genome-scale metabolic model of Chlamydia trachomatis L2b/8200/07: 1 reaction and 1 gene.
The model assigns no subsystems; reactions are grouped by the KEGG pathway of their KEGG reaction, so a group may be only a fragment of its pathway. Arrows are two-way because the pipeline did not curate directions.

1. delta2-isopentenyl-diphosphate:tRNA isopentenyltransferase, EC 2.5.1.75, 2.5.1.8
   Dimethylallyl diphosphate + polynucleotide ⇌ diphosphate(3-) + tRNA containing 6-isopentenyladenosine  (intracellular)
   Genes: L2B8200_00814

Subsystem: Zeatin biosynthesis